One subsystem of Cola_base (Unsaif/metabolic_modelling_advancements), a genome-scale metabolic model of an organism or community that the file does not name: 12 reactions and 15 genes.
The model file names no subsystems; reactions are grouped by the subsystem or pathway that their identifiers have in BiGG, VMH, KEGG or MetaCyc, so a group may be only a fragment of its pathway.

reaction | equation | compartment | EC | gene rule | PMID
Alanyl aminopeptidase (cys-gly) | Cys-Gly + H2O -> L-Cysteine + Glycine | cytosol | 3.4.13.18 | WP_015264049.1 or WP_015264132.1 or WP_015267901.1 | -
Cysteine Desulfhydrase | L-Cysteine + H2O -> Hydrogen sulfide + Ammonium + Pyruvate | cytosol | 4.4.1.8 | WP_015265892.1 or WP_015266089.1 | -
Cysteine synthase | O-Acetyl-L-serine + Hydrogen sulfide -> Acetate + L-Cysteine + H+ | cytosol | 2.5.1.65 | WP_015264084.1 | -
Cysteine desulfurase | L-Cysteine -> L-Alanine + Sulfur | cytosol | - | WP_015267901.1 | -
Cysteine transaminase | 2-Oxoglutarate + L-Cysteine <-> L-Glutamate + Mercaptopyruvate | cytosol | 2.6.1.3 | WP_015263989.1 | -
Sulfate adenyltransferase | ATP + GTP + H2O + Sulfate -> Adenosine 5'-phosphosulfate + GDP + Phosphate + Diphosphate | cytosol | 2.7.7.4 | WP_015264131.1 or (WP_015264817.1 and WP_015264818.1) | -
Adenylyl-sulfate kinase | Adenosine 5'-phosphosulfate + ATP -> ADP + H+ + 3'-Phosphoadenylyl sulfate | cytosol | 2.7.1.25 | WP_015267555.1 or (WP_015264817.1 and WP_015264818.1) | -
Phosphoadenylyl-sulfate reductase (thioredoxin) | 3'-Phosphoadenylyl sulfate + Reduced thioredoxin -> 2 H+ + Adenosine 3',5'-bisphosphate + Sulfite + Oxidized thioredoxin | cytosol | 1.8.4.8 | WP_015264494.1 | -
3',5'-bisphosphate nucleotidase | H2O + Adenosine 3',5'-bisphosphate -> AMP + Phosphate | cytosol | 3.1.3.7 | WP_015268114.1 | -
Serine O-acetyltransferase | Acetyl-CoA + L-Serine <-> O-Acetyl-L-serine + CoA | cytosol | 2.3.1.30 | WP_015264085.1 or WP_015266754.1 | -
O-acetyl-L-serine sulfhydrylase | O-Acetyl-L-serine + Thiosulfate -> Acetate + S-Sulfo-L-cysteine | cytosol | 2.5.1.47 | WP_015264084.1 | -
S-sulfo-L-cysteine sulfite lyase | 2 Reduced glutathione + S-Sulfo-L-cysteine -> L-Cysteine + Oxidized glutathione + H+ + Sulfite | cytosol | - | - | -

Genes: WP_015267555.1, WP_015264817.1, WP_015264818.1, WP_015264049.1, WP_015264132.1, WP_015267901.1, WP_015268114.1, WP_015265892.1, WP_015266089.1, WP_015264084.1, WP_015263989.1, WP_015264494.1, WP_015264131.1, WP_015264085.1, WP_015266754.1

Subsystem: Cysteine Metabolism